A KEGG organism pathway
Organism: Chlamydia trachomatis B/Jali20/OT (Prokaryotes > Bacteria > Chlamydiota > Chlamydia)
The steps and any description are KEGG's general ones. This genome's genes are matched to them by orthology.

[Genes]
- dnaQ (JALI_2561): DNA polymerase III, epsilon chain [K02342; EC 2.7.7.7]
- dnaQ2 (JALI_5391): DNA polymerase III, epsilon chain [K02342; EC 2.7.7.7]
- dnaE (JALI_5481): DNA polymerase III alpha subunit [K02337; EC 2.7.7.7]
- dnaX (JALI_1811): DNA polymerase III subunit gamma/tau [K02343; EC 2.7.7.7]
- dnaX (JALI_3311): DNA polymerase III subunit gamma/tau [K02343; EC 2.7.7.7]
- JALI_0461: conserved hypothetical protein [K02340; EC 2.7.7.7]
- dnaN (JALI_0741): DNA polymerase III, beta chain [K02338; EC 2.7.7.7]
- dnaB (JALI_5001): replicative DNA helicase [K02314; EC 5.6.2.3]
- dnaG (JALI_7991): DNA primase [K02316; EC 2.7.7.101]
- ssb (JALI_0441): single-strand DNA binding protein [K03111]
- rnhB (JALI_0291): ribonuclease HII [K03470; EC 3.1.26.4]
- rnhC (JALI_0081): ribonuclease HIII [K03471; EC 3.1.26.4]
- dnlJ (JALI_1451): NAD-dependent DNA ligase [K01972; EC 6.5.1.2]

The pathway described above: DNA replication - Chlamydia trachomatis B/Jali20/OT
KEGG pathway ctj03030
Class: Genetic Information Processing > Replication and repair
